One subsystem of Lactobacillus zeae DSM 20178 = KCTC 3804 (Tjmoutinho/Lactobacillus), a genome-scale metabolic model of Lacticaseibacillus zeae DSM 20178 = KCTC 3804: 11 reactions and 14 genes.
The model file names no subsystems; reactions are grouped by the subsystem or pathway that their identifiers have in BiGG, VMH, KEGG or MetaCyc, so a group may be only a fragment of its pathway.

reaction | equation | compartment | EC | gene rule | PMID
ATP:alpha-D-glucose-1-phosphate adenylyltransferase | ATP + Glucose-1-phosphate ⇌ PPi + ADPglucose | cytosol | 2.7.7.27 | 1423816_._3_._peg_._1317 and 1423816_._3_._peg_._1318 | -
alpha,alpha-Trehalose:orthophosphate beta-D-glucosyltransferase | Phosphate + TRHL ⇌ D-Glucose + beta-D-Glucose 1-phosphate | cytosol | 2.4.1.64 | 1423816_._3_._peg_._2171 | -
Maltose:phosphate 1-beta-D-glucosyltransferase | Phosphate + Maltose ⇌ D-Glucose + beta-D-Glucose 1-phosphate | cytosol | 2.4.1.8 | 1423816_._3_._peg_._2171 | -
alpha,alpha-Trehalose-6-phosphate phosphoglucohydrolase | H2O + Trehalose 6-phosphate ⇌ D-Glucose + D-glucose-6-phosphate | cytosol | 3.2.1.122, 3.2.1.93 | 1423816_._3_._peg_._1979 or 1423816_._3_._peg_._2571 or 1423816_._3_._peg_._2572 | -
Maltodextrin glucosidase (maltotriose) | H2O + Amylotriose ⇌ D-Glucose + Maltose | cytosol | 2.4.1.8, 3.2.1.20 | 1423816_._3_._peg_._1106 or 1423816_._3_._peg_._2002 | -
alpha,alpha-Trehalose glucohydrolase | H2O + TRHL ⇌ 2 D-Glucose | cytosol | 3.2.1.28 | 1423816_._3_._peg_._1532 | -
maltose glucohydrolase | H2O + Maltose → 2 D-Glucose | cytosol | 3.2.1.20 | (1423816_._3_._peg_._1106 or 1423816_._3_._peg_._2002) or (1423816_._3_._peg_._2489 or 1423816_._3_._peg_._2556) | -
beta-D-Glucose 1-phosphate 1,6-phosphomutase | beta-D-Glucose 1-phosphate ⇌ beta-D-Glucose 6-phosphate | cytosol | 5.4.2.6 | 1423816_._3_._peg_._2172 or 1423816_._3_._peg_._2172 | -
cellobiose glucohydrolase | H2O + CELB → 2 beta-D-Glucose | cytosol | 3.2.1.21 | 1423816_._3_._peg_._2657 | -
3-phospho-D-glyceroyl-phosphate:alpha-D-glucose-1-phosphate 6-phosphotransferase | H+ + Glucose-1-phosphate + 1,3-Bisphospho-D-glycerate ⇌ 3-Phosphoglycerate + alpha-D-glucose-1,6-biphosphate | cytosol | 2.7.1.106 | 1423816_._3_._peg_._361 | -
cellobiose glucohydrolase | H2O + CELB → 2 D-Glucose | cytosol | 3.2.1.21, 3.2.1.74 | 1423816_._3_._peg_._2657 | -

Subsystem: Starch and sucrose metabolism